One subsystem of Clostridium_bartlettii (ChildrenGutMicrobialGEMs), a genome-scale metabolic model of Intestinibacter bartlettii: 4 reactions.

1. carbamate hydro-lyase, EC 3.5.1.110
   2 H+ + Carbamate ⇌ CO2 + NH3  (cyrosol)
   Genes: unknown gene

2. Nitrous-oxide:(acceptor) oxidoreductase (NO-forming), EC 1.7.1.14
   H2O + NAD + Nitrous oxide → 2 H+ + NADH + 2 NO  (cyrosol)
   Genes: unknown gene

3. Ammonia:ferredoxin oxidoreductase, EC 1.7.7.1
   8 H+ + Nitrite + 6 Reducedferredoxin → 2 H2O + NH3 + 6 Oxidizedferredoxin  (cyrosol)
   Genes: unknown gene

4. reduced ferredoxin:dinitrogen oxidoreductase (ATP-hydrolysing), EC 1.18.6.1
   6 H+ + 16 ADP + 16 Phosphate + 2 NH3 + 8 Oxidizedferredoxin + H2 → 16 ATP + 16 H2O + 8 Reducedferredoxin + N2  (cyrosol)
   Genes: unknown gene

Subsystem: Nitrogen metabolism